A KEGG organism pathway
Organism: Stutzerimonas stutzeri 28a24 (Prokaryotes > Bacteria > other Gammaproteobacteria > Stutzerimonas)
Derived from the reference map by orthology, which does not show that the pathway is active here.
Only part of this genome's gene assignments is listed here.

Reaction sequence 1
(1) GTP => 2,5-Diamino-6-(5-phospho-D-ribosylamino)pyrimidin-4(3H)-one. GTP + 4 H2O <=> Formate + 2,5-Diamino-6-(5-phospho-D-ribosylamino)pyrimidin-4(3H)-one + 2 Orthophosphate (R00425, EC 3.5.4.25). Catalysed by GTP cyclohydrolase II: CH92_18290; 3,4-dihydroxy 2-butanone 4-phosphate synthase / GTP cyclohydrolase II: CH92_18320.
(2) 2,5-Diamino-6-(5-phospho-D-ribosylamino)pyrimidin-4(3H)-one => 5-Amino-6-(5'-phosphoribosylamino)uracil. 2,5-Diamino-6-(5-phospho-D-ribosylamino)pyrimidin-4(3H)-one + H2O <=> 5-Amino-6-(5'-phosphoribosylamino)uracil + Ammonia (R03459, EC 3.5.4.26). Catalysed by diaminohydroxyphosphoribosylaminopyrimidine deaminase / 5-amino-6-(5-phosphoribosylamino)uracil reductase: CH92_18335.
(3) 5-Amino-6-(5'-phosphoribosylamino)uracil => 5-Amino-6-(5'-phospho-D-ribitylamino)uracil. 5-Amino-6-(5'-phospho-D-ribitylamino)uracil + NADP+ <=> 5-Amino-6-(5'-phosphoribosylamino)uracil + NADPH + H+ (R03458, EC 1.1.1.193). Catalysed by diaminohydroxyphosphoribosylaminopyrimidine deaminase / 5-amino-6-(5-phosphoribosylamino)uracil reductase: CH92_18335.
(4) 5-Amino-6-(5'-phospho-D-ribitylamino)uracil => 5-Amino-6-(1-D-ribitylamino)uracil. 5-Amino-6-(5'-phospho-D-ribitylamino)uracil + H2O <=> 5-Amino-6-(1-D-ribitylamino)uracil + Orthophosphate (R07280, EC 3.1.3.104). Catalysed by FMN hydrolase / 5-amino-6-(5-phospho-D-ribitylamino)uracil phosphatase: CH92_02245.
(5) New starting compound: D-Ribulose 5-phosphate => L-3,4-Dihydroxybutan-2-one 4-phosphate. D-Ribulose 5-phosphate <=> L-3,4-Dihydroxybutan-2-one 4-phosphate + Formate (R07281, EC 4.1.99.12). Catalysed by 3,4-dihydroxy 2-butanone 4-phosphate synthase / GTP cyclohydrolase II: CH92_18320.
(6) 5-Amino-6-(1-D-ribitylamino)uracil + L-3,4-Dihydroxybutan-2-one 4-phosphate => 6,7-Dimethyl-8-(D-ribityl)lumazine. 5-Amino-6-(1-D-ribitylamino)uracil + L-3,4-Dihydroxybutan-2-one 4-phosphate <=> 6,7-Dimethyl-8-(D-ribityl)lumazine + 2 H2O + Orthophosphate (R04457, EC 2.5.1.78). Catalysed by 6,7-dimethyl-8-ribityllumazine synthase: ribH (CH92_18315).
(7) 6,7-Dimethyl-8-(D-ribityl)lumazine => Riboflavin. 2 6,7-Dimethyl-8-(D-ribityl)lumazine <=> Riboflavin + 5-Amino-6-(1-D-ribitylamino)uracil (R00066, EC 2.5.1.9). Catalysed by riboflavin synthase: CH92_18325.
(8) Riboflavin => FMN. ATP + Riboflavin <=> ADP + FMN (R00549, EC 2.7.1.26). Catalysed by riboflavin kinase / FMN adenylyltransferase: CH92_03930.
(9) FMN => FAD. ATP + FMN <=> Diphosphate + FAD (R00161, EC 2.7.7.2). Catalysed by riboflavin kinase / FMN adenylyltransferase: CH92_03930.

Further reactions
- FMN => Riboflavin. FMN + H2O <=> Riboflavin + Orthophosphate (R00548, EC 3.1.3.102). Catalysed by FMN hydrolase / 5-amino-6-(5-phospho-D-ribitylamino)uracil phosphatase: CH92_02245.
- Reduced FMN => Dimethylbenzimidazole. Reduced FMN + Oxygen <=> Dimethylbenzimidazole + D-Erythrose 4-phosphate + H2O (R09083, EC 1.13.11.79). Catalysed by 5,6-dimethylbenzimidazole synthase: CH92_07715.
- Dimethylallyl diphosphate => Dimethylallyl phosphate. Dimethylallyl diphosphate + H2O <=> Dimethylallyl phosphate + Orthophosphate (R12896, EC 3.6.1.-). Catalysed by ADP-ribose diphosphatase: nudF (CH92_18945).

This pathway is Riboflavin metabolism - Stutzerimonas stutzeri 28a24.
KEGG pathway pstt00740
Class: Metabolism > Metabolism of cofactors and vitamins

Modules complete in this genome
- Riboflavin biosynthesis, plants and bacteria, GTP => riboflavin/FMN/FAD (M00125)
